Purine synthesis in Escherichia coli 2362 75
Subsystem of AGORA2 Escherichia coli 2362 75, a genome-scale metabolic model of Escherichia coli 2362 75, version 2.01. It holds 13 reactions and 15 genes.

1. adenylsuccinate lyase (ADSL1r), EC 4.3.2.2
   N6-(1,2-Dicarboxyethyl)-AMP <=> AMP + Fumarate  (cytosol)
   Genes: (EC236275_RS14080 or WP_000423742.1) or (WP_000423742.1 or EC236275_RS14080)
   Rhea 16856; KEGG R01083; MetaNetX MNXR95493

2. adenylosuccinate lyase (ADSL2r), EC 4.3.2.2
   (S)-2-[5-Amino-1-(5-phospho-D-ribosyl)imidazole-4-carboxamido]succinate <=> 5-Amino-1-(5-Phospho-D-ribosyl)imidazole-4-carboxamide + Fumarate  (cytosol)
   Genes: (EC236275_RS14080 or WP_000423742.1) or (EC236275_RS14080 or WP_000423742.1)
   MetaNetX MNXR95494

3. Phosphoribosylaminoimidazolecarboxamide Formyltransferase (AICART), EC 2.1.2.3
   10-Formyltetrahydrofolate + 5-Amino-1-(5-Phospho-D-ribosyl)imidazole-4-carboxamide <=> 5-Formamido-1-(5-phospho-D-ribosyl)imidazole-4-carboxamide + 5,6,7,8-Tetrahydrofolate  (cytosol)
   Genes: 670897.3.1050_12.peg
   Rhea 22195; KEGG R04560; MetaNetX MNXR95639

4. IMP Cyclohydrolase (IMPC), EC 2.1.2.3, 3.5.4.10
   H2O + IMP <=> 5-Formamido-1-(5-phospho-D-ribosyl)imidazole-4-carboxamide  (cytosol)
   Genes: 670897.3.1050_12.peg
   Rhea 18448; KEGG R01127; MetaNetX MNXR100783

5. Glutamine Phosphoribosyldiphosphate Amidotransferase (GLUPRT), EC 2.4.2.14
   L-glutamine + H2O + 5-Phospho-alpha-D-ribose 1-diphosphate => L-glutamate + Diphosphate + 5-Phospho-beta-D-ribosylamine  (cytosol)
   Genes: 670897.3.3290.peg
   Rhea 14908; KEGG R01072; MetaNetX MNXR100287

6. phosphoribosylglycinamide synthetase (PRAGS), EC 6.3.4.13
   ATP + Glycine + 5-Phospho-beta-D-ribosylamine => ADP + N1-(5-Phospho-D-ribosyl)glycinamide + H+ + phosphate  (cytosol)
   Genes: 670897.3.1051.peg
   MetaNetX MNXR69784

7. phosphoribosylglycinamide formyltransferase, irreversible (GARFTi), EC 2.1.2.2
   10-Formyltetrahydrofolate + N1-(5-Phospho-D-ribosyl)glycinamide => N2-Formyl-N1-(5-phospho-D-ribosyl)glycinamide + H+ + 5,6,7,8-Tetrahydrofolate  (cytosol)
   Genes: 670897.3.2733_4.peg or 670897.3.3454_3.peg
   MetaNetX MNXR2551

8. Phosphoribosylformylglycinamidine Synthase (PRFGS), EC 6.3.5.3
   ATP + N2-Formyl-N1-(5-phospho-D-ribosyl)glycinamide + L-glutamine + H2O => ADP + 2-(Formamido)-N1-(5-phospho-D-ribosyl)acetamidine + L-glutamate + H+ + phosphate  (cytosol)
   Genes: 670897.3.1180_5_6.peg or 670897.3.1180_5_6.peg
   MetaNetX MNXR103165

9. phosphoribosylaminoimidazole synthase (PRAIS), EC 6.3.3.1
   ATP + 2-(Formamido)-N1-(5-phospho-D-ribosyl)acetamidine => ADP + 5-amino-1-(5-phospho-D-ribosyl)imidazole + 2 H+ + phosphate  (cytosol)
   Genes: 670897.3.3453_8.peg
   MetaNetX MNXR103157

10. Phosphoribosylaminoimidazole carboxylase (AIRC4), EC 4.1.1.21
   5-amino-1-(5-phospho-D-ribosyl)imidazole + ATP + Bicarbonate => 5-amino-1-(5-phospho-D-ribosyl)imidazole-4-carboxylate + ADP + H+ + phosphate  (cytosol)
   Genes: 670897.3.194_22.peg or 670897.3.195_9.peg
   MetaNetX MNXR79878

11. phosphoribosylaminoimidazolesuccinocarboxamide synthase (PRASCSi), EC 6.3.2.6
   5-amino-1-(5-phospho-D-ribosyl)imidazole-4-carboxylate + L-aspartate + ATP => (S)-2-[5-Amino-1-(5-phospho-D-ribosyl)imidazole-4-carboxamido]succinate + ADP + H+ + phosphate  (cytosol)
   Genes: 670897.3.3442_10.peg
   MetaNetX MNXR103158

12. GAR transformylase-T (GART), EC 2.1.2.-
   ATP + Formate + N1-(5-Phospho-D-ribosyl)glycinamide => ADP + N2-Formyl-N1-(5-phospho-D-ribosyl)glycinamide + H+ + phosphate  (cytosol)
   Genes: EC236275_RS11045 or WP_000173446.1
   MetaNetX MNXR2552

13. Insosine Kinase (INSK), EC 2.7.1.73
   ATP + Inosine => ADP + H+ + IMP  (cytosol)
   Genes: EC236275_RS22460
   Rhea 21143; KEGG R01131; MetaNetX MNXR100845